One subsystem of Rectum.out.p_ctg.gfa.seq.fa.len.circular.fa.090 (ParkinsonLab/ChickenGIT_modeling), a genome-scale metabolic model of an organism or community that the file does not name: 3 reactions and 2 genes.

1. Formate:tetrahydrofolate ligase (ADP-forming), EC 6.3.4.3
   ATP + Formate + Tetrahydrofolate → Phosphate + ADP + 10-Formyltetrahydrofolate  (cytosol)
   Genes: Rectum_out_p_ctg_gfa_seq_fa_len_circular_1214172_1212517

2. 5,10-Methenyltetrahydrofolate 5-hydrolase(decyclizing), EC 3.5.4.9
   H2O + 5-10-Methenyltetrahydrofolate ⇌ H+ + 10-Formyltetrahydrofolate  (cytosol)
   Genes: Rectum_out_p_ctg_gfa_seq_fa_len_circular_689969_690793

3. 5,10-methylenetetrahydrofolate:NADP+ oxidoreductase, EC 1.5.1.5
   NADP + 5-10-Methylenetetrahydrofolate ⇌ NADPH + 5-10-Methenyltetrahydrofolate  (cytosol)
   Genes: Rectum_out_p_ctg_gfa_seq_fa_len_circular_689969_690793

Genes: Rectum_out_p_ctg_gfa_seq_fa_len_circular_1214172_1212517, Rectum_out_p_ctg_gfa_seq_fa_len_circular_689969_690793

Subsystem: formate assimilation into 5,10-methylenetetrahydrofolate